Fischerella-sp-NIES-3754 (paromita98/RECONSTRUCTION-OF-GENOME-SCALE-METABOLIC-MODEL): aromatic biogenic amine degradation (bacteria)
Organism: an organism or community that the file does not name
42 reactions and 9 genes.

reaction | equation | compartment | EC | gene rule | PMID
2,5-dioxopentanoate:NADP+ 5-oxidoreductase | H2O + NADP + 2,5-Dioxopentanoate <-> 2 H+ + 2-Oxoglutarate + NADPH | cytosol | 1.2.1.26 | NZ_AP017305_1_109127_107763 or NZ_AP017305_1_1502088_1500733 or NZ_AP017305_1_2874646_2876088 or NZ_AP017305_1_5547849_5546341 or NZ_AP017305_1_5583304_5581871 | -
Acetaldehyde:NAD+ oxidoreductase | H2O + NAD + Acetaldehyde -> 2 H+ + NADH + Acetate | cytosol | 1.2.1.3, 1.1.1.70 | NZ_AP017305_1_109127_107772 or NZ_AP017305_1_1502088_1500733 or NZ_AP017305_1_2874649_2876100 or NZ_AP017305_1_5547849_5546341 or NZ_AP017305_1_5583298_5581862 | -
3-aminopropanal:NAD+ oxidoreductase | 2 H+ + NADH + beta-Alanine <-> H2O + NAD + 3-Aminopropanal | cytosol | 1.2.1.3, 1.1.1.70 | NZ_AP017305_1_109127_107772 or NZ_AP017305_1_1502088_1500733 or NZ_AP017305_1_2874649_2876100 or NZ_AP017305_1_5547849_5546341 or NZ_AP017305_1_5583298_5581862 | -
D-Glyceraldehyde:NAD+ oxidoreductase | H2O + NAD + D-Glyceraldehyde -> 2 H+ + NADH + Glycerate | cytosol | 1.2.1.3, 1.1.1.70 | NZ_AP017305_1_109127_107772 or NZ_AP017305_1_1502088_1500733 or NZ_AP017305_1_2874649_2876100 or NZ_AP017305_1_5547849_5546341 or NZ_AP017305_1_5583304_5581871 | -
4-Aminobutyraldehyde:NAD+ oxidoreductase | H2O + NADP + 4-Aminobutanal -> 2 H+ + NADPH + GABA | cytosol | 1.2.1.3, 1.1.1.70 | NZ_AP017305_1_109127_107772 or NZ_AP017305_1_1502088_1500733 or NZ_AP017305_1_2874649_2876100 or NZ_AP017305_1_5547849_5546341 or NZ_AP017305_1_5583304_5581871 | -
Tryptamine:oxygen oxidoreductase(deaminating)(flavin-containing) | H2O + O2 + Tryptamine -> H2O2 + NH3 + Indoleacetaldehyde | cytosol | 1.4.3.4, 1.4.3.9 | - | -
Indole-3-acetaldehyde:NAD+ oxidoreductase | H2O + NAD + Indoleacetaldehyde <-> 2 H+ + NADH + Indoleacetate | cytosol | 1.2.1.3, 1.1.1.70 | NZ_AP017305_1_109127_107772 or NZ_AP017305_1_1502088_1500733 or NZ_AP017305_1_2874649_2876100 or NZ_AP017305_1_5547849_5546341 or NZ_AP017305_1_5583304_5581871 | -
Tyramine:oxygen oxidoreductase(deaminating)(flavin-containing) | H2O + O2 + Tyramine -> H2O2 + NH3 + 4-Hydroxyphenylacetaldehyde | cytosol | 1.4.3.4, 1.4.3.9 | - | -
4-Hydroxyphenylacetaldehyde:NAD+ oxidoreductase | H2O + NAD + 4-Hydroxyphenylacetaldehyde <-> 2 H+ + NADH + 4-Hydroxyphenylacetate | cytosol | 1.2.1.53 | NZ_AP017305_1_109127_107763 or NZ_AP017305_1_5583292_5581853 | -
Aminoacetone:oxygen oxidoreductase(deaminating)(flavin-containing) | H2O + O2 + Aminoacetone -> H2O2 + NH3 + 2-Oxopropanal | cytosol | 1.4.3.4, 1.4.3.9 | - | -
4-[(1R)-2-Amino-1-hydroxyethyl]-1,2-benzenediol:oxygen oxidoreductase(deaminating)(flavin-containing) | H2O + O2 + Arterenol -> H2O2 + NH3 + 3,4-Dihydroxymandelaldehyde | cytosol | 1.4.3.4, 1.4.3.9 | - | -
3,4-Dihydroxymandelaldehyde:NAD+ oxidoreductase | H2O + NAD + 3,4-Dihydroxymandelaldehyde <-> 2 H+ + NADH + Dihydroxymandelic acid | cytosol | 1.2.1.3, 1.1.1.70 | NZ_AP017305_1_109127_107772 or NZ_AP017305_1_1502088_1500733 or NZ_AP017305_1_2874649_2876100 or NZ_AP017305_1_5547849_5546341 or NZ_AP017305_1_5583298_5581862 | -
4-aminobutanal:NAD+ 1-oxidoreductase | H2O + NAD + 4-Aminobutanal -> 2 H+ + NADH + GABA | cytosol | 1.2.1.3, 1.1.1.70 | NZ_AP017305_1_109127_107772 or NZ_AP017305_1_1502088_1500733 or NZ_AP017305_1_2874649_2876100 or NZ_AP017305_1_5547849_5546341 or NZ_AP017305_1_5583304_5581871 | -
Phenethylamine:oxygen oxidoreductase (deaminating) | H2O + O2 + Phenethylamine -> H2O2 + NH3 + alpha-Tolualdehyde | cytosol | 1.4.3.4, 1.4.3.9 | - | -
5-Hydroxytryptamine:oxygen oxidoreductase(deaminating)(flavin-containing) | H2O + O2 + Serotonin -> H2O2 + NH3 + 5-Hydroxyindoleacetaldehyde | cytosol | 1.4.3.4, 1.4.3.9 | - | -
5-Hydroxyindoleacetaldehyde:NAD+ oxidoreductase | H2O + NAD + 5-Hydroxyindoleacetaldehyde <-> 2 H+ + NADH + 5-Hydroxyindoleacetate | cytosol | 1.2.1.3, 1.1.1.70 | NZ_AP017305_1_109127_107772 or NZ_AP017305_1_1502088_1500733 or NZ_AP017305_1_2874649_2876100 or NZ_AP017305_1_5547849_5546341 or NZ_AP017305_1_5583304_5581871 | -
4-[(1R)-1-Hydroxy-2-(methylamino)ethyl]-1,2-benzenediol:oxygen oxidoreductase(deaminating)(flavin-containing) | H2O + O2 + L-Adrenaline -> H2O2 + 3,4-Dihydroxymandelaldehyde + Methanamine | cytosol | 1.4.3.4, 1.4.3.9 | - | -
2-Propyn-1-al:NAD+ oxidoreductase | H2O + NAD + 2-Propyn-1-al <-> 2 H+ + NADH + Propynoate | cytosol | 1.2.1.3, 1.1.1.70 | NZ_AP017305_1_109127_107772 or NZ_AP017305_1_1502088_1500733 or NZ_AP017305_1_2874649_2876100 or NZ_AP017305_1_5547849_5546341 or NZ_AP017305_1_5583304_5581871 | -
D-Glucuronolactone:NAD+ oxidoreductase | 2 H2O + NAD + Glucurone -> 3 H+ + NADH + D-Glucarate | cytosol | 1.2.1.3, 1.1.1.70 | NZ_AP017305_1_109127_107772 or NZ_AP017305_1_1502088_1500733 or NZ_AP017305_1_2874649_2876100 or NZ_AP017305_1_5547849_5546341 or NZ_AP017305_1_5583304_5581871 | -
4-Trimethylammoniobutanal:NAD+ 1-oxidoreductase | H2O + NAD + 4-Trimethylammoniobutanal <-> 2 H+ + NADH + gamma-butyrobetaine | cytosol | 1.2.1.3, 1.1.1.70 | NZ_AP017305_1_109127_107763 or NZ_AP017305_1_1502088_1500733 or NZ_AP017305_1_2874649_2876100 or NZ_AP017305_1_5547849_5546341 or NZ_AP017305_1_5583298_5581862 | -
(S)-Methylmalonate semialdehyde:NAD+ oxidoreductase | H2O + NAD + 3-Oxo-2-methylpropanoate <-> 2 H+ + NADH + Methylmalonate | cytosol | 1.2.1.3, 1.1.1.70 | NZ_AP017305_1_109127_107772 or NZ_AP017305_1_1502088_1500733 or NZ_AP017305_1_2874649_2876100 or NZ_AP017305_1_5547849_5546341 or NZ_AP017305_1_5583304_5581871 | -
N-Acetylputrescine:oxygen oxidoreductase(deaminating)(flavin-containing) | H2O + O2 + N-Acetylputrescine -> H2O2 + NH3 + N4-Acetylaminobutanal | cytosol | 1.4.3.4, 1.4.3.9 | - | -
N4-Acetylaminobutanal:NAD+ oxidoreductase | H2O + NAD + N4-Acetylaminobutanal <-> 2 H+ + NADH + 4-Acetamidobutanoate | cytosol | 1.2.1.3, 1.1.1.70 | NZ_AP017305_1_109127_107772 or NZ_AP017305_1_1502088_1500733 or NZ_AP017305_1_2874649_2876100 or NZ_AP017305_1_5547849_5546341 or NZ_AP017305_1_5583304_5581871 | -
Imidazole acetaldehyde:NAD+ oxidoreductase | H2O + NAD + Imidazole acetaldehyde <-> 2 H+ + NADH + 4-Imidazoleacetate | cytosol | 1.2.1.3, 1.1.1.70 | NZ_AP017305_1_109127_107772 or NZ_AP017305_1_1502088_1500733 or NZ_AP017305_1_2874649_2876100 or NZ_AP017305_1_5547849_5546341 or NZ_AP017305_1_5583304_5581871 | -
4-(2-Aminoethyl)-1,2-benzenediol:oxygen oxidoreductase(deaminating)(flavin-containing) | H2O + O2 + Dopamine -> H2O2 + NH3 + Protocatechuatealdehyde | cytosol | 1.4.3.4, 1.4.3.9 | - | -
3,4-Dihydroxyphenylacetaldehyde:NAD+ oxidoreductase | H2O + NAD + Protocatechuatealdehyde <-> 2 H+ + NADH + Homoprotocatechuate | cytosol | 1.2.1.3, 1.1.1.70 | NZ_AP017305_1_109127_107772 or NZ_AP017305_1_1502088_1500733 or NZ_AP017305_1_2874649_2876100 or NZ_AP017305_1_5547849_5546341 or NZ_AP017305_1_5583292_5581853 | -
3alpha,7alpha-Dihydroxy-5beta-cholestan-26-al:NAD+ oxidoreductase | H2O + NAD + 3alpha,7alpha-Dihydroxy-5beta-cholestan-26-al <-> 2 H+ + NADH + 3alpha,7alpha-Dihydroxy-5beta-cholestanate | cytosol | 1.2.1.3, 1.1.1.70 | NZ_AP017305_1_109127_107772 or NZ_AP017305_1_1502088_1500733 or NZ_AP017305_1_2874649_2876100 or NZ_AP017305_1_5547849_5546341 or NZ_AP017305_1_5583304_5581871 | -
N-Methylhistamine:oxygen oxidoreductase (deaminating) (copper-containing) | H2O + O2 + 3-Methylhistamine -> H2O2 + NH3 + Methylimidazoleacetaldehyde | cytosol | 1.4.3.4, 1.4.3.9 | - | -
3-Methoxytyramine:oxygen oxidoreductase (deaminating) (copper-containing) | H2O + O2 + 3-Methoxytyramine -> H2O2 + NH3 + 3-Methoxy-4-hydroxyphenylacetaldehyde | cytosol | 1.4.3.4, 1.4.3.9 | - | -
L-Normetanephrine:oxygen oxidoreductase (deaminating) (copper-containing) | H2O + O2 + L-Normetanephrine -> H2O2 + NH3 + 3-Methoxy-4-hydroxyphenylglycolaldehyde | cytosol | 1.4.3.4, 1.4.3.9 | - | -
3-Methoxy-4-hydroxyphenylglycolaldehyde:NAD+ oxidoreductase | H2O + NAD + 3-Methoxy-4-hydroxyphenylglycolaldehyde <-> 2 H+ + NADH + Vanillylmandelic acid | cytosol | 1.2.1.3, 1.1.1.70 | NZ_AP017305_1_109127_107772 or NZ_AP017305_1_1502088_1500733 or NZ_AP017305_1_2874649_2876100 or NZ_AP017305_1_5547849_5546341 or NZ_AP017305_1_5583298_5581862 | -
L-Metanephrine:oxygen oxidoreductase (deaminating) (flavin-containing) | H2O + O2 + L-Metanephrine -> H2O2 + Methanamine + 3-Methoxy-4-hydroxyphenylglycolaldehyde | cytosol | 1.4.3.4, 1.4.3.9 | - | -
3-Hydroxykynurenamine:oxygen oxidoreductase(deaminating)(flavin-containing) | O2 + 3-Hydroxykynurenamine -> H2O2 + NH3 + Quinoline-4,8-diol | cytosol | 1.4.3.4, 1.4.3.9 | - | -
5-Hydroxykynurenamine:oxygen oxidoreductase(deaminating)(flavin-containing) | O2 + 5-Hydroxykynurenamine -> H2O2 + NH3 + Quinoline-4,6-diol | cytosol | 1.4.3.4, 1.4.3.9 | - | -
Chloroacetaldehyde:NAD+ oxidoreductase | H2O + NAD + 2-Chloroethanal <-> 2 H+ + NADH + Chloroacetic acid | cytosol | 1.2.1.3, 1.1.1.70 | NZ_AP017305_1_109127_107772 or NZ_AP017305_1_1502088_1500733 or NZ_AP017305_1_2874649_2876100 or NZ_AP017305_1_5547849_5546341 or NZ_AP017305_1_5583304_5581871 | -
Aldehyde:NAD+ oxidoreductase | H2O + NAD + Perillaldehyde <-> 2 H+ + NADH + Perillic acid | cytosol | 1.2.1.3, 1.1.1.70 | NZ_AP017305_1_109127_107772 or NZ_AP017305_1_1502088_1500733 or NZ_AP017305_1_2874649_2876100 or NZ_AP017305_1_5547849_5546341 or NZ_AP017305_1_5583304_5581871 | -
1-octanal dehydrogenase (NAD+) | H2O + NAD + octanal <-> 2 H+ + NADH + octanoate | cytosol | 1.2.1.3, 1.1.1.70 | NZ_AP017305_1_109127_107772 or NZ_AP017305_1_1502088_1500733 or NZ_AP017305_1_2874649_2876100 or NZ_AP017305_1_5547849_5546341 or NZ_AP017305_1_5583304_5581871 | -
fatty aldehyde dehydrogenase | H2O + NAD + 1-Octanal <-> 2 H+ + NADH + octanoate | cytosol | 1.2.1.3, 1.1.1.70 | NZ_AP017305_1_109127_107772 or NZ_AP017305_1_1502088_1500733 or NZ_AP017305_1_2874649_2876100 or NZ_AP017305_1_5547849_5546341 or NZ_AP017305_1_5583304_5581871 | -
didemethylcitalopram:oxygen oxidoreductase(deaminating)(flavin-containing) | H2O + O2 + Didemethylcitalopram -> H2O2 + NH3 + Citalopram aldehyde | cytosol | 1.4.3.4, 1.4.3.9 | - | -
Citalopram:oxygen oxidoreductase(deaminating)(flavin-containing) | H2O + O2 + Citalopram -> H2O2 + Citalopram aldehyde + (CH3)2NH | cytosol | 1.4.3.4, 1.4.3.9 | - | -
Demethylcitalopram:oxygen oxidoreductase(deaminating)(flavin-containing) | H2O + O2 + Demethylcitalopram -> H2O2 + Methanamine + Citalopram aldehyde | cytosol | 1.4.3.4, 1.4.3.9 | - | -
3-Butyn-1-al:NAD+ oxidoreductase | H2O + NAD + 3-Butyn-1-al <-> 2 H+ + NADH + 3-Butynoate | cytosol | 1.2.1.3, 1.1.1.70 | NZ_AP017305_1_109127_107772 or NZ_AP017305_1_1502088_1500733 or NZ_AP017305_1_2874649_2876100 or NZ_AP017305_1_5547849_5546341 or NZ_AP017305_1_5583304_5581871 | -

Genes: NZ_AP017305_1_109127_107763, NZ_AP017305_1_1502088_1500733, NZ_AP017305_1_2874646_2876088, NZ_AP017305_1_5547849_5546341, NZ_AP017305_1_5583304_5581871, NZ_AP017305_1_109127_107772, NZ_AP017305_1_2874649_2876100, NZ_AP017305_1_5583298_5581862, NZ_AP017305_1_5583292_5581853